Phenylpropanoid biosynthesis in Limosilactobacillus reuteri MM2-3
Subsystem of Lactobacillus reuteri MM2-3 (Tjmoutinho/Lactobacillus), a genome-scale metabolic model of Limosilactobacillus reuteri MM2-3. It holds 4 reactions and 1 gene.
The model file names no subsystems; reactions are grouped by the subsystem or pathway that their identifiers have in BiGG, VMH, KEGG or MetaCyc, so a group may be only a fragment of its pathway.

reaction | equation | compartment | EC | gene rule | PMID
sinapoyl aldehyde:NAD oxidoreductase | H2O + NAD + Sinapaldehyde ⇌ NADH + 2 H+ + Sinapate | cytosol | 1.2.1.68 | 585517_._3_._peg_._161 | -
sinapoyl aldehyde:NADP oxidoreductase | H2O + NADP + Sinapaldehyde ⇌ NADPH + 2 H+ + Sinapate | cytosol | 1.2.1.68 | 585517_._3_._peg_._161 | -
Coniferyl aldehyde:NAD oxidoreductase | H2O + NAD + Ferulaldehyde ⇌ NADH + 2 H+ + Ferulate | cytosol | 1.2.1.68 | 585517_._3_._peg_._161 | -
Coniferyl aldehyde:NADP oxidoreductase | H2O + NADP + Ferulaldehyde ⇌ NADPH + 2 H+ + Ferulate | cytosol | 1.2.1.68 | 585517_._3_._peg_._161 | -